Membrane Lipid Metabolism in an organism or community that the file does not name
Subsystem of SRR9274842.asm1 (Gibbons-Lab/2021_microbiome_course_data), a genome-scale metabolic model of an organism or community that the file does not name. It holds 26 reactions and 11 genes.
The model file names no subsystems; reactions are grouped by the subsystem or pathway that their identifiers have in BiGG, VMH, KEGG or MetaCyc, so a group may be only a fragment of its pathway.

1. Acetyl-CoA carboxylase, EC 6.4.1.2
   Acetyl-CoA + ATP + Bicarbonate → ADP + H+ + Malonyl CoA + Phosphate  (cytosol)
   Genes: k141_108_15 or k141_295_9 or k141_358_30 or k141_55_2 or (k141_108_15 and k141_295_9) or (k141_108_15 and k141_55_2) or (k141_295_9 and k141_364_292) or (k141_358_30 and k141_55_2) or (k141_295_9 and k141_358_30 and k141_364_292)

2. Malonyl-CoA-ACP transacylase, EC 2.3.1.-, 2.3.1.0, 2.3.1.39, 2.3.1.85, 2.3.1.86
   Acyl carrier protein + Malonyl CoA ⇌ Coenzyme A + Malonyl-[acyl-carrier protein]  (cytosol)
   Genes: k141_446_153 or (k141_105_166 and k141_446_153)

3. Acyl-CoA dehydrogenase (hexanoyl-CoA), EC 1.3.99.3
   Flavin adenine dinucleotide oxidized + Hexanoyl-CoA (n-C6:0CoA) ⇌ Flavin adenine dinucleotide reduced + Trans-Hex-2-enoyl-CoA  (cytosol)
   Genes: k141_391_62

4. 3-hydroxyacyl-CoA dehydratase (3-hydroxyhexanoyl-CoA), EC 4.2.1.17, 4.2.1.74
   (S)-3-Hydroxyhexanoyl-CoA ⇌ H2O + Trans-Hex-2-enoyl-CoA  (cytosol)
   Genes: k141_300_102

5. Acyl-CoA dehydrogenase (octanoyl-CoA), EC 1.3.3.6, 1.3.8.7, 1.3.8.8, 1.3.99.-, 1.3.99.3
   Flavin adenine dinucleotide oxidized + Octanoyl-CoA (n-C8:0CoA) ⇌ Flavin adenine dinucleotide reduced + Trans-Oct-2-enoyl-CoA  (cytosol)
   Genes: k141_391_62

6. 3-hydroxyacyl-CoA dehydratase (3-hydroxyoctanoyl-CoA), EC 4.2.1.17, 4.2.1.74
   (S)-3-Hydroxyoctanoyl-CoA ⇌ H2O + Trans-Oct-2-enoyl-CoA  (cytosol)
   Genes: k141_300_102

7. Acyl-CoA dehydrogenase (decanoyl-CoA), EC 1.3.99.3
   Decanoyl-CoA (n-C10:0CoA) + Flavin adenine dinucleotide oxidized ⇌ Trans-Dec-2-enoyl-CoA + Flavin adenine dinucleotide reduced  (cytosol)
   Genes: k141_391_62

8. 3-hydroxyacyl-CoA dehydratase (3-hydroxydecanoyl-CoA), EC 4.2.1.17, 4.2.1.74
   (S)-3-Hydroxydecanoyl-CoA ⇌ Trans-Dec-2-enoyl-CoA + H2O  (cytosol)
   Genes: k141_300_102

9. Acyl-CoA dehydrogenase (dodecanoyl-CoA), EC 1.3.3.6, 1.3.8.7, 1.3.8.8, 1.3.99.-, 1.3.99.3
   Dodecanoyl-CoA (n-C12:0CoA) + Flavin adenine dinucleotide oxidized ⇌ Trans-Dodec-2-enoyl-CoA + Flavin adenine dinucleotide reduced  (cytosol)
   Genes: k141_391_62

10. 3-hydroxyacyl-CoA dehydratase (3-hydroxydodecanoyl-CoA), EC 4.2.1.17, 4.2.1.74
   (S)-3-Hydroxydodecanoyl-CoA ⇌ Trans-Dodec-2-enoyl-CoA + H2O  (cytosol)
   Genes: k141_300_102

11. Acyl-CoA dehydrogenase (tetradecanoyl-CoA), EC 1.3.3.6, 1.3.8.7, 1.3.8.8, 1.3.8.9, 1.3.99.-, 1.3.99.3
   Flavin adenine dinucleotide oxidized + Tetradecanoyl-CoA (n-C14:0CoA) ⇌ Flavin adenine dinucleotide reduced + Trans-Tetradec-2-enoyl-CoA  (cytosol)
   Genes: k141_391_62

12. 3-cis-2-trans-enoyl-CoA isomerase, EC 5.3.3.8
   Tetradecenoyl-CoA (n-C14:1CoA) ⇌ Trans-Tetradec-2-enoyl-CoA  (cytosol)
   Genes: k141_300_102

13. 3-hydroxyacyl-CoA dehydratase (3-hydroxytetradecanoyl-CoA), EC 4.2.1.17, 4.2.1.74
   (S)-3-Hydroxytetradecanoyl-CoA ⇌ H2O + Trans-Tetradec-2-enoyl-CoA  (cytosol)
   Genes: k141_300_102

14. Acyl-CoA dehydrogenase (hexadecanoyl-CoA), EC 1.3.3.6, 1.3.8.7, 1.3.8.8, 1.3.8.9, 1.3.99.-, 1.3.99.3
   Flavin adenine dinucleotide oxidized + Palmitoyl-CoA (n-C16:0CoA) ⇌ Flavin adenine dinucleotide reduced + Trans-Hexadec-2-enoyl-CoA  (cytosol)
   Genes: k141_391_62

15. 3-cis-2-trans-enoyl-CoA isomerase, EC 5.3.3.8
   Hexadecenoyl-CoA (n-C16:1CoA) ⇌ Trans-Hexadec-2-enoyl-CoA  (cytosol)
   Genes: k141_300_102

16. 3-hydroxyacyl-CoA dehydratase (3-hydroxyhexadecanoyl-CoA), EC 4.2.1.17, 4.2.1.74
   (S)-3-Hydroxyhexadecanoyl-CoA ⇌ H2O + Trans-Hexadec-2-enoyl-CoA  (cytosol)
   Genes: k141_300_102

17. Acyl-CoA dehydrogenase (octadecanoyl-CoA)
   Flavin adenine dinucleotide oxidized + Stearoyl-CoA (n-C18:0CoA) ⇌ Flavin adenine dinucleotide reduced + Trans-Octadec-2-enoyl-CoA  (cytosol)
   Genes: k141_391_62

18. 3-cis-2-trans-enoyl-CoA isomerase, EC 5.3.3.8
   Octadecenoyl-CoA (n-C18:1CoA) ⇌ Trans-Octadec-2-enoyl-CoA  (cytosol)
   Genes: k141_300_102

19. 3-hydroxyacyl-CoA dehydratase (3-hydroxyoctadecanoyl-CoA), EC 4.2.1.134, 4.2.1.17
   (S)-3-Hydroxyoctadecanoyl-CoA ⇌ H2O + Trans-Octadec-2-enoyl-CoA  (cytosol)
   Genes: k141_300_102

20. 3-hydroxyacyl-CoA dehydratase (3-hydroxybutanoyl-CoA), EC 4.2.1.150, 4.2.1.17, 4.2.1.55
   (S)-3-Hydroxybutanoyl-CoA ⇌ Crotonoyl-CoA + H2O  (cytosol)
   Genes: k141_300_102

21. Acyl-CoA dehydrogenase (butanoyl-CoA)
   Crotonoyl-CoA + Flavin adenine dinucleotide reduced → Butanoyl-CoA + Flavin adenine dinucleotide oxidized  (cytosol)
   Genes: k141_391_59 or k141_391_60 or k141_391_62

22. Acetyl-CoA C-acyltransferase (butanoyl-CoA) (r), EC 2.3.1.16, 2.3.1.9
   Acetyl-CoA + Butanoyl-CoA ⇌ 3-Oxohexanoyl-CoA + Coenzyme A  (cytosol)

23. Acyl-CoA dehydrogenase (butanoyl-CoA), EC 1.3.3.6, 1.3.8.1, 1.3.8.7, 1.3.99.-, 1.3.99.3
   Butanoyl-CoA + Flavin adenine dinucleotide oxidized → Crotonoyl-CoA + Flavin adenine dinucleotide reduced  (cytosol)
   Genes: k141_391_62

24. Acetyl-CoA C-acyltransferase (3-oxovaleryl-CoA)
   Acetyl-CoA + Propanoyl-CoA ⇌ 3-Ocopentanoyl-CoA + Coenzyme A  (cytosol)

25. 3-hydroxyacyl-CoA dehydrogenase (3-hydroxyacyl-CoA dehydrogenase (3-oxovaleryl-CoA))
   3-Ocopentanoyl-CoA + H+ + Nicotinamide adenine dinucleotide - reduced ⇌ 3-Hydroxypentoyl-CoA + Nicotinamide adenine dinucleotide  (cytosol)

26. 3-hydroxyacyl-CoA dehydratase (3-hydroxypentanoyl-CoA)
   3-Hydroxypentoyl-CoA ⇌ H2O + Pent-2-enoyl-CoA  (cytosol)
   Genes: k141_300_102

Genes: k141_108_15, k141_295_9, k141_358_30, k141_55_2, k141_364_292, k141_391_62, k141_391_59, k141_391_60, k141_300_102, k141_446_153, k141_105_166